One subsystem of KBase model GCF_000092865.1, a genome-scale metabolic model of Cellulomonas flavigena DSM 20109: 6 reactions and 7 genes.
The model file names no subsystems; reactions are grouped by the subsystem or pathway that their identifiers have in BiGG, VMH, KEGG or MetaCyc, so a group may be only a fragment of its pathway.

- Glucose-1-phosphate + TTP <-> PPi + dTDPglucose in the cytosol. dTTP:alpha-D-glucose-1-phosphate thymidylyltransferase (EC 2.7.7.24), encoded by CFLA_RS11885.
- dTDPglucose -> H2O + dTDP-4-oxo-6-deoxy-D-glucose in the cytosol. dTDPglucose 4,6-hydro-lyase (EC 4.2.1.46), encoded by CFLA_RS12050.
- dTDP-4-oxo-6-deoxy-D-glucose <-> dTDP-4-oxo-L-rhamnose in the cytosol. dTDP-4-dehydro-6-deoxy-D-glucose 3,5-epimerase (EC 5.1.3.13), encoded by CFLA_RS11895.
- NADP + dTDP-rhamnose <-> NADPH + H+ + dTDP-4-oxo-L-rhamnose in the cytosol. dTDP-6-deoxy-L-mannose:NADP+ 4-oxidoreductase (EC 1.1.1.133), encoded by CFLA_RS11890.
- H2O + Inositol 3-phosphate -> Phosphate + L-Inositol in the cytosol. 1D-myo-Inositol 3-phosphate phosphohydrolase (EC 3.1.3.25), encoded by CFLA_RS08590 and CFLA_RS18325.
- ATP + D-Glucose <-> ADP + H+ + D-glucose-6-phosphate in the cytosol. ATP:D-glucose 6-phosphotransferase (EC 2.7.1.1, 2.7.1.2), encoded by CFLA_RS10475.

Genes: CFLA_RS11895, CFLA_RS12050, CFLA_RS11885, CFLA_RS08590, CFLA_RS18325, CFLA_RS10475, CFLA_RS11890

Subsystem: Streptomycin biosynthesis